Streptomycin biosynthesis in Limosilactobacillus reuteri
Subsystem of Lreu_ra_ke (Lactobacillus_reuteri_MM41A_GEM), a genome-scale metabolic model of Limosilactobacillus reuteri. It holds 5 reactions and 5 genes.

1. ATP:D-glucose 6-phosphotransferase (R00299)
   ATP + D-Glucose ⇌ ADP + D-Glucose 6-phosphate  (unknownCompartment1)
   Genes: MBLCLPDI_01341
   Note: Included by getKEGGModelFromOrganism (using HMMs)

2. alpha-D-glucose 1,6-phosphomutase (R08639)
   D-Glucose 1-phosphate ⇌ D-Glucose 6-phosphate  (unknownCompartment1)
   Genes: MBLCLPDI_00411
   Note: Included by getKEGGModelFromOrganism (using HMMs)

3. 1D-myo-inositol 3-phosphate phosphohydrolase (R01187)
   H2O + 1D-myo-Inositol 3-phosphate ⇌ Orthophosphate + myo-Inositol  (unknownCompartment1)
   Genes: MBLCLPDI_00718
   Note: Included by getKEGGModelFromOrganism (using HMMs)

4. dTDP-beta-L-rhamnose:NADP+ 4-oxidoreductase; (R02777)
   NADP+ + dTDP-L-rhamnose ⇌ NADPH + H+ + dTDP-4-dehydro-beta-L-rhamnose  (unknownCompartment1)
   Genes: MBLCLPDI_01180
   Note: Included by getKEGGModelFromOrganism (using HMMs)

5. dTDPglucose 4,6-hydro-lyase (R06513)
   dTDP-glucose ⇌ H2O + dTDP-4-oxo-6-deoxy-D-glucose  (unknownCompartment1)
   Genes: MBLCLPDI_01181
   Note: Included by getKEGGModelFromOrganism (using HMMs)

Genes: MBLCLPDI_01341, MBLCLPDI_00718, MBLCLPDI_01180, MBLCLPDI_01181, MBLCLPDI_00411